Cofactor and Prosthetic Group Biosynthesis in an organism or community that the file does not name
Subsystem of AA7 (Toepfer-Lab/C7-maize-syncom), a genome-scale metabolic model of an organism or community that the file does not name. It holds 112 reactions and 124 genes.
The model file names no subsystems; reactions are grouped by the subsystem or pathway that their identifiers have in BiGG, VMH, KEGG or MetaCyc, so a group may be only a fragment of its pathway.

- Apoprotein + CoA -> Acyl carrier protein + Adenosine 3',5'-bisphosphate in the cytosol. Acyl-carrier protein synthase (EC 2.7.8.7), encoded by WP_079226852.1.
- Chorismate + L-Glutamine -> 4-amino-4-deoxychorismate + L-Glutamate in the cytosol. 4-amino-4-deoxychorismate synthase (EC 2.6.1.85), encoded by WP_079227225.1.
- 4-amino-4-deoxychorismate -> 4-Aminobenzoate + H+ + Pyruvate in the cytosol. 4-aminobenzoate synthase (EC 4.1.3.38), encoded by WP_079227054.1.
- Glyceraldehyde 3-phosphate + H+ + Pyruvate -> CO2 + 1-deoxy-D-xylulose 5-phosphate in the cytosol. 1-deoxy-D-xylulose 5-phosphate synthase (EC 2.2.1.7), encoded by WP_079226377.1.
- 1-deoxy-D-xylulose 5-phosphate + H+ + NADPH -> 2-C-methyl-D-erythritol 4-phosphate + NADP+ in the cytosol. 1-deoxy-D-xylulose reductoisomerase (EC 1.1.1.267), encoded by WP_079229459.1.
- 2-C-methyl-D-erythritol 4-phosphate + CTP + H+ -> 4-(cytidine 5'-diphospho)-2-C-methyl-D-erythritol + Diphosphate in the cytosol. 2-C-methyl-D-erythritol 4-phosphate cytidylyltransferase (EC 2.7.7.60), encoded by WP_079229450.1.
- 4-(cytidine 5'-diphospho)-2-C-methyl-D-erythritol + ATP -> 2-phospho-4-(cytidine 5'-diphospho)-2-C-methyl-D-erythritol + ADP + H+ in the cytosol. 4-(cytidine 5'-diphospho)-2-C-methyl-D-erythritol kinase (EC 2.7.1.148), encoded by WP_079229753.1.
- 2-phospho-4-(cytidine 5'-diphospho)-2-C-methyl-D-erythritol -> 2-C-methyl-D-erythritol 2,4-cyclodiphosphate + CMP in the cytosol. 2-C-methyl-D-erythritol 2,4-cyclodiphosphate synthase (EC 4.6.1.12), no gene assigned.
- 1-deoxy-D-xylulose 5-phosphate + NAD+ + O-Phospho-4-hydroxy-L-threonine -> CO2 + 2 H2O + H+ + NADH + Pyridoxine 5'-phosphate + Phosphate in the cytosol. Pyridoxine 5'-phosphate synthase, encoded by WP_079226319.1 and WP_416171814.1.
- O2 + Pyridoxine 5'-phosphate -> Hydrogen peroxide + Pyridoxal 5'-phosphate in the cytosol. Pyridoxine 5'-phosphate oxidase (EC 1.4.3.5), encoded by WP_079226811.1 or WP_079228429.1.
- Glyceraldehyde 3-phosphate + L-Glutamine + D-Ribulose 5-phosphate <-> L-Glutamate + H+ + 3 H2O + Phosphate + Pyridoxal 5'-phosphate in the cytosol. Pyridoxal 5-phosphate synthase (EC 4.3.3.6), no gene assigned.
- ATP + Dihydropteroate + L-Glutamate -> ADP + 7,8-Dihydrofolate + H+ + Phosphate in the cytosol. Dihydrofolate synthase (EC 6.3.2.12, 6.3.2.17), encoded by WP_079227082.1.
- 7,8-Dihydrofolate + H+ + NADPH <-> NADP+ + 5,6,7,8-Tetrahydrofolate in the cytosol. Dihydrofolate reductase (EC 1.5.1.3), encoded by WP_079228481.1 or WP_079230081.1.
- ATP + L-Cysteine + L-Glutamate -> ADP + Gamma-L-Glutamyl-L-cysteine + H+ + Phosphate in the cytosol. Gamma-glutamylcysteine synthetase (EC 6.3.2.2), no gene assigned.
- ATP + Gamma-L-Glutamyl-L-cysteine + Glycine -> ADP + Reduced glutathione + H+ + Phosphate in the cytosol. Glutathione synthetase (EC 6.3.2.3), encoded by WP_079229985.1.
- Formaldehyde + Reduced glutathione <-> Hydroxymethylglutathione in the cytosol. Formaldehyde glutathione ligase (spontaneous) (EC 4.4.1.22), spontaneous (no gene).
- Hydroxymethylglutathione + NAD+ <-> S-Formylglutathione + H+ + NADH in the cytosol. Formaldehyde dehydrogenase (EC 1.1.1.284), encoded by WP_079229448.1.
- S-Formylglutathione + H2O -> Formate + Reduced glutathione + H+ in the cytosol. S-Formylglutathione hydralase (EC 3.1.2.12), encoded by WP_079229447.1.
- Oxidized glutathione + H+ + NADPH <-> 2 Reduced glutathione + NADP+ in the cytosol. Glutathione oxidoreductase (EC 1.8.1.7), encoded by WP_079228855.1 or WP_152031563.1.
- ATP + L-Glutamate + TRNA (Glu) -> AMP + L-Glutamyl-tRNA(Glu) + Diphosphate in the cytosol. Glutamyl-tRNA synthetase (EC 6.1.1.17, 6.1.1.24), encoded by WP_079227067.1 or WP_152031498.1.
- L-Glutamyl-tRNA(Glu) + H+ + NADPH -> L-Glutamate 1-semialdehyde + NADP+ + TRNA (Glu) in the cytosol. Glutamyl-tRNA reductase (EC 1.2.1.70), encoded by WP_079229748.1.
- L-Glutamate 1-semialdehyde <-> 5-Amino-4-oxopentanoate in the cytosol. Glutamate-1-semialdehyde aminotransferase (EC 5.4.3.8), encoded by WP_027917754.1 or WP_079228779.1.
- 2 5-Amino-4-oxopentanoate -> 2 H2O + H+ + Porphobilinogen in the cytosol. Porphobilinogen synthase (EC 4.2.1.24), encoded by WP_079227356.1 or WP_079227786.1.
- H2O + 4 Porphobilinogen -> Hydroxymethylbilane + 4 Ammonium in the cytosol. Hydroxymethylbilane synthase (EC 2.5.1.61, 4.3.1.8), encoded by WP_079230377.1.
- Hydroxymethylbilane -> H2O + Uroporphyrinogen III in the cytosol. Uroporphyrinogen-III synthase (EC 4.2.1.75), encoded by WP_079230378.1.
- 2 S-Adenosyl-L-methionine + Uroporphyrinogen III -> 2 S-Adenosyl-L-homocysteine + Dihydrosirohydrochlorin + H+ in the cytosol. Uroporphyrinogen methyltransferase (EC 2.1.1.107), encoded by WP_079227114.1 or WP_079227301.1 or WP_079230379.1.
- Dihydrosirohydrochlorin + NAD+ -> H+ + NADH + Sirohydrochlorin in the cytosol. Sirohydrochlorin dehydrogenase (NAD) (EC 1.3.1.76), encoded by WP_079227301.1.
- Fe2+ + Sirohydrochlorin -> 3 H+ + Siroheme in the cytosol. Sirohydrochlorin ferrochelatase (EC 4.99.1.4), encoded by WP_079227301.1.
- 4 H+ + Uroporphyrinogen III -> 4 CO2 + Coproporphyrinogen III in the cytosol. Uroporphyrinogen decarboxylase (uroporphyrinogen III) (EC 4.1.1.37), encoded by WP_079230041.1.
- Coproporphyrinogen III + 2 H+ + O2 -> 2 CO2 + 2 H2O + Protoporphyrinogen IX in the cytosol. Coproporphyrinogen oxidase (O2 required) (EC 1.3.3.3), encoded by WP_079230240.1.
- 1.5 O2 + Protoporphyrinogen IX -> 3 H2O + Protoporphyrin in the cytosol. Protoporphyrinogen oxidase (aerobic) (EC 1.3.3.4), encoded by WP_079226338.1 or WP_079229747.1 or WP_079230380.1.
- Fe2+ + Protoporphyrin -> 2 H+ + Protoheme in the cytosol. Ferrochelatase (EC 4.99.1.1), encoded by WP_079228215.1 or WP_079229739.1.
- L-Glutamate + 2-Oxo-3-hydroxy-4-phosphobutanoate <-> 2-Oxoglutarate + O-Phospho-4-hydroxy-L-threonine in the cytosol. O-Phospho-4-hydroxy-L-threonine:2-oxoglutarate aminotransferase (EC 2.6.1.52), encoded by WP_079230480.1.
- H2O + O-Phospho-4-hydroxy-L-threonine -> 4-Hydroxy-L-threonine + Phosphate in the cytosol. 4-Hydroxy-L-threonine synthase (EC 4.2.3.1), encoded by WP_027920098.1.
- H2O + Pyridoxine 5'-phosphate -> Phosphate + Pyridoxine in the cytosol. Pyridoxine 5-phosphate phosphatase (EC 3.1.3.74), no gene assigned.
- ATP + Pyridoxine -> ADP + H+ + Pyridoxine 5'-phosphate in the cytosol. Pyridoxine kinase (EC 2.7.1.35), encoded by WP_079230628.1.
- ATP + L-Cysteine + 1-deoxy-D-xylulose 5-phosphate + L-Tyrosine -> 4-Hydroxy-benzyl alcohol + 4-Methyl-5-(2-phosphoethyl)-thiazole + L-Alanine + AMP + CO2 + H2O + H+ + Diphosphate in the cytosol. Thiazole phosphate synthesis, encoded by WP_060512629.1 or (WP_027920282.1 and WP_027920973.1 and WP_033696634.1 and WP_079230022.1) or (WP_027920973.1 and WP_033696634.1 and WP_079227536.1 and WP_079230022.1).
- 2-Methyl-4-amino-5-hydroxymethylpyrimidine diphosphate + 4-Methyl-5-(2-phosphoethyl)-thiazole + H+ -> Diphosphate + Thiamin monophosphate in the cytosol. Thiamine-phosphate diphosphorylase (EC 2.5.1.3), encoded by WP_027917753.1.
- ATP + Thiamin monophosphate -> ADP + Thiamine diphosphate in the cytosol. Thiamine-phosphate kinase (EC 2.7.4.16), encoded by WP_079226372.1.
- H2O + Thiamine diphosphate -> H+ + Phosphate + Thiamin monophosphate in the cytosol. Thiamin pyrophosphatase (EC 3.6.1.-, 3.6.1.15), encoded by WP_027920977.1 or WP_060485527.1.
- 5-amino-1-(5-phospho-D-ribosyl)imidazole + H2O + NAD+ -> 4-Amino-2-methyl-5-phosphomethylpyrimidine + 2 Formate + 3 H+ + NADH in the cytosol. 4-amino-2-methyl-5-phosphomethylpyrimidine synthetase, encoded by WP_027920719.1.
- 4-Amino-2-methyl-5-phosphomethylpyrimidine + ATP -> 2-Methyl-4-amino-5-hydroxymethylpyrimidine diphosphate + ADP in the cytosol. Phosphomethylpyrimidine kinase (EC 2.7.4.7), encoded by WP_027917752.1.
- 2-Methyl-4-amino-5-hydroxymethylpyrimidine diphosphate + H2O -> 4-Amino-2-methyl-5-phosphomethylpyrimidine + H+ + Phosphate in the cytosol. 2-Methyl-4-amino-5-hydroxymethylpyrimidine diphosphatase, encoded by WP_060485527.1.
- L-Aspartate + Ubiquinone-8 -> H+ + Iminoaspartate + Ubiquinol-8 in the cytosol. L-aspartate oxidase, encoded by WP_079226740.1.
- Dihydroxyacetone phosphate + Iminoaspartate -> 2 H2O + Phosphate + Quinolinate in the cytosol. Quinolinate synthase (EC 2.5.1.72), encoded by WP_016711984.1.
- 2 H+ + 5-Phospho-alpha-D-ribose 1-diphosphate + Quinolinate -> CO2 + Nicotinate D-ribonucleotide + Diphosphate in the cytosol. Nicotinate-nucleotide diphosphorylase (carboxylating) (EC 2.4.2.19), encoded by WP_079229701.1.
- L-Aspartate + Fumarate -> H+ + Iminoaspartate + Succinate in the cytosol. L-aspartate oxidase (EC 1.5.99), encoded by WP_079226740.1.
- L-Aspartate + O2 -> Hydrogen peroxide + H+ + Iminoaspartate in the cytosol. L-aspartate oxidase (EC 1.4.3.16), encoded by WP_079226740.1.
- Chorismate -> 4-Hydroxybenzoate + Pyruvate in the cytosol. Chorismate pyruvate lyase (EC 4.1.3.40), encoded by WP_079230312.1.
- 4-Hydroxybenzoate + All-trans-Octaprenyl diphosphate -> 3-Octaprenyl-4-hydroxybenzoate + Diphosphate in the cytosol. Hydroxybenzoate octaprenyltransferase (EC 2.5.1.39), encoded by WP_079230311.1.
- 3-Octaprenyl-4-hydroxybenzoate + H+ -> 2-Octaprenylphenol + CO2 in the cytosol. Octaprenyl-hydroxybenzoate decarboxylase (EC 4.1.1.98), encoded by WP_027920866.1 or WP_060509549.1.
- 2-Octaprenylphenol + 0.5 O2 -> 2-Octaprenyl-6-hydroxyphenol in the cytosol. 2-Octaprenylphenol hydroxylase, encoded by WP_079229998.1.
- 2-Octaprenyl-6-hydroxyphenol + S-Adenosyl-L-methionine -> 2-Octaprenyl-6-methoxyphenol + S-Adenosyl-L-homocysteine + H+ in the cytosol. 2-octaprenyl-6-hydroxyphenol methylase (EC 2.1.1.222), no gene assigned.
- 2-Octaprenyl-6-methoxyphenol + 0.5 O2 -> 2-Octaprenyl-6-methoxy-1,4-benzoquinol in the cytosol. 2-octaprenyl-6-methoxyphenol hydroxylase, no gene assigned.
- 2-Octaprenyl-6-methoxy-1,4-benzoquinol + S-Adenosyl-L-methionine -> 2-Octaprenyl-3-methyl-6-methoxy-1,4-benzoquinol + S-Adenosyl-L-homocysteine + H+ in the cytosol. 2-Octaprenyl-6-methoxy-benzoquinol methylase (EC 2.1.1.201), no gene assigned.
- 2-Octaprenyl-3-methyl-6-methoxy-1,4-benzoquinol + 0.5 O2 -> 2-Octaprenyl-3-methyl-5-hydroxy-6-methoxy-1,4-benzoquinol in the cytosol. 2-Octaprenyl-3-methyl-6-methoxy-1,4-benzoquinol hydroxylase, no gene assigned.
- 2-Octaprenyl-3-methyl-5-hydroxy-6-methoxy-1,4-benzoquinol + S-Adenosyl-L-methionine -> S-Adenosyl-L-homocysteine + H+ + Ubiquinol-8 in the cytosol. 3-Dimethylubiquinonol 3-methyltransferase (EC 2.1.1.64), no gene assigned.
- D-Ribulose 5-phosphate -> 3,4-dihydroxy-2-butanone 4-phosphate + Formate + H+ in the cytosol. 3,4-Dihydroxy-2-butanone-4-phosphate synthase (EC 4.1.99.12), encoded by WP_027917815.1 or WP_079226379.1 or WP_079227545.1.
- 4-(1-D-Ribitylamino)-5-aminouracil + 3,4-dihydroxy-2-butanone 4-phosphate -> 6,7-Dimethyl-8-(1-D-ribityl)lumazine + 2 H2O + Phosphate in the cytosol. Riboflavin synthase (EC 2.5.1.78, 2.5.1.9), encoded by WP_027594907.1 or WP_079227791.1.
- 2 6,7-Dimethyl-8-(1-D-ribityl)lumazine -> 4-(1-D-Ribitylamino)-5-aminouracil + Riboflavin in the cytosol. Riboflavin synthase (EC 2.5.1.9), encoded by WP_027917814.1.
- ATP + Riboflavin -> ADP + FMN + H+ in the cytosol. Riboflavin kinase (EC 2.7.1.26), encoded by WP_079229821.1.
- ATP + FMN + H+ -> FAD + Diphosphate in the cytosol. FMN adenylyltransferase (EC 2.7.7.2), encoded by WP_079229821.1.
- FMN + H+ + NADH -> Reduced FMN + NAD+ in the cytosol. FMN reductase (EC 1.5.1.-, 1.5.1.36, 1.5.1.39, 1.5.1.41, 1.5.1.42), encoded by WP_079226529.1 or WP_079227651.1.
- FMN + H+ + NADPH -> Reduced FMN + NADP+ in the cytosol. FMN reductase (EC 1.5.1.-, 1.5.1.38, 1.5.1.39), encoded by WP_079228647.1.
- Dihydromonapterin + H+ + NADPH -> NADP+ + Tetrahydromonapterin in the cytosol. Dihydromonapterin reductase, encoded by WP_079226544.1.
- H+ + O-Succinylbenzoyl-CoA -> 1,4-dihydroxy-2-napthoyl-CoA + H2O in the cytosol. 1,4-dihydroxy-2-napthoyl-CoA synthase, no gene assigned.
- 1,4-dihydroxy-2-napthoyl-CoA + H2O -> CoA + 1,4-Dihydroxy-2-naphthoate + H+ in the cytosol. 1,4-dihydroxy-2-napthoyl-CoA thioesterase, encoded by WP_027919954.1.
- 1,4-Dihydroxy-2-naphthoate + All-trans-Octaprenyl diphosphate -> 2-Demethylmenaquinone 8 + CO2 + H+ + Diphosphate in the cytosol. 1,4-dihydroxy-2-naphthoate octaprenyltransferase, no gene assigned.
- 2-Demethylmenaquinone 8 + S-Adenosyl-L-methionine -> S-Adenosyl-L-homocysteine + H+ + Menaquinone 8 in the cytosol. S-adenosylmethione:2-demethylmenaquinone methyltransferase, encoded by WP_079229797.1.
- 1-hydroxy-2-methyl-2-(E)-butenyl 4-diphosphate + H+ + NADH -> Dimethylallyl diphosphate + H2O + NAD+ in the cytosol. 1-hydroxy-2-methyl-2-(E)-butenyl 4-diphosphate reductase (dmpp) (EC 1.17.1.2), encoded by WP_027918186.1 or WP_079229819.1.
- Dimethylallyl diphosphate + Isopentenyl diphosphate -> Geranyl diphosphate + Diphosphate in the cytosol. Dimethylallyltranstransferase (EC 2.5.1.1), encoded by WP_079226378.1.
- Geranyl diphosphate + Isopentenyl diphosphate -> Farnesyl diphosphate + Diphosphate in the cytosol. Geranyltranstransferase (EC 2.5.1.10), encoded by WP_079226378.1.
- Farnesyl diphosphate + 5 Isopentenyl diphosphate -> All-trans-Octaprenyl diphosphate + 5 Diphosphate in the cytosol. Octaprenyl pyrophosphate synthase (EC 2.5.1.90), encoded by WP_027918268.1.
- Isopentenyl diphosphate <-> Dimethylallyl diphosphate in the cytosol. Isopentenyl-diphosphate D-isomerase (EC 5.3.3.2), encoded by WP_079228038.1 or WP_079229855.1.
- ATP + Dephospho-CoA -> ADP + CoA + H+ in the cytosol. Dephospho-CoA kinase (EC 2.7.1.24), encoded by WP_079229806.1.
- D-Erythrose 4-phosphate + H2O + NAD+ <-> 4-Phospho-D-erythronate + 2 H+ + NADH in the cytosol. Erythrose 4-phosphate dehydrogenase (EC 1.2.1.72), encoded by WP_079229966.1.
- 4-Phospho-D-erythronate + NAD+ <-> H+ + NADH + 2-Oxo-3-hydroxy-4-phosphobutanoate in the cytosol. Erythronate 4-phosphate (4per) dehydrogenase (EC 1.1.1.290), encoded by WP_079227134.1.
- ATP + GDP -> AMP + H+ + Guanosine 3',5'-bis(diphosphate) in the cytosol. GDP diphosphokinase (EC 2.7.6.5), encoded by WP_079226867.1 or WP_079228846.1 or WP_079230320.1.
- H2O + Guanosine 3',5'-bis(diphosphate) -> GDP + Diphosphate in the cytosol. Guanosine-3',5'-bis(diphosphate) 3'-diphosphatase (EC 3.1.7.2), encoded by WP_079228846.1 or WP_079230320.1.
- Reduced glutathione + H2O -> Cys Gly + L-Glutamate in the periplasm. Glutathione hydralase (periplasmic) (EC 3.4.19.13), encoded by WP_079226519.1 or WP_079227673.1.
- GTP + H2O -> 2-Amino-4-hydroxy-6-(erythro-1,2,3-trihydroxypropyl)dihydropteridine triphosphate + Formate + H+ in the cytosol. GTP cyclohydrolase I (EC 3.5.4.16), encoded by WP_027919525.1 or WP_079227391.1.
- 2-Amino-4-hydroxy-6-(erythro-1,2,3-trihydroxypropyl)dihydropteridine triphosphate + H2O -> Dihydroneopterin monophosphate + H+ + Diphosphate in the cytosol. Dihydroneopterin triphosphate pyrophosphatase (EC 3.6.1.67), encoded by WP_003249017.1 or WP_079226647.1 or WP_079226767.1 or WP_079229226.1.
- Dihydroneopterin monophosphate + H2O -> Dihydroneopterin + Phosphate in the cytosol. Dihydroneopterin monophosphate dephosphorylase (EC 3.6.1.-), encoded by WP_003249017.1 or WP_079229226.1.
- GTP + 3 H2O -> 2,5-Diamino-6-(ribosylamino)-4-(3H)-pyrimidinone 5'-phosphate + Formate + 2 H+ + Diphosphate in the cytosol. GTP cyclohydrolase II (25drapp) (EC 3.5.4.25), encoded by WP_027917815.1 or WP_079226374.1 or WP_079227545.1.
- 2,5-Diamino-6-(ribosylamino)-4-(3H)-pyrimidinone 5'-phosphate + H2O + H+ -> 5-Amino-6-(5'-phosphoribosylamino)uracil + Ammonium in the cytosol. Diaminohydroxyphosphoribosylaminopryrimidine deaminase (25drapp) (EC 3.5.4.26), encoded by WP_079226371.1.
- 5-Amino-6-(5'-phosphoribosylamino)uracil + H+ + NADPH -> 5-Amino-6-(5'-phosphoribitylamino)uracil + NADP+ in the cytosol. 5-amino-6-(5-phosphoribosylamino)uracil reductase (EC 1.1.1.193), encoded by WP_079226371.1.
- 5-Amino-6-(5'-phosphoribitylamino)uracil + H2O -> 4-(1-D-Ribitylamino)-5-aminouracil + Phosphate in the cytosol. Pyrimidine phosphatase (EC 3.1.3.-, 3.1.3.104), encoded by WP_060486063.1 or WP_079229274.1 or WP_079230371.1.
- ATP + GTP -> AMP + Guanosine 3'-diphosphate 5'-triphosphate + H+ in the cytosol. GTP diphosphokinase (EC 2.7.6.5), encoded by WP_079226867.1.
- Guanosine 3'-diphosphate 5'-triphosphate + H2O -> GTP + Diphosphate in the cytosol. Guanosine 3'-diphosphate 5'-triphosphate 3'-diphosphatase (EC 3.1.7.2), encoded by WP_079230320.1.
- Guanosine 3'-diphosphate 5'-triphosphate + H2O -> H+ + Phosphate + Guanosine 3',5'-bis(diphosphate) in the cytosol. Guanosine-5'-triphosphate,3'-diphosphate diphosphatase (EC 3.6.1.11, 3.6.1.40), encoded by WP_079230153.1.
- 4-Amino-5-hydroxymethyl-2-methylpyrimidine + ATP -> 4-Amino-2-methyl-5-phosphomethylpyrimidine + ADP + H+ in the cytosol. Hydroxymethylpyrimidine kinase (ATP) (EC 2.7.1.49), encoded by WP_027917752.1 or WP_079229702.1.
- 1-hydroxy-2-methyl-2-(E)-butenyl 4-diphosphate + H+ + NADH -> H2O + Isopentenyl diphosphate + NAD+ in the cytosol. 1-hydroxy-2-methyl-2-(E)-butenyl 4-diphosphate reductase (ipdp) (EC 1.17.1.2), encoded by WP_027918186.1 or WP_079229819.1.
- ATP + L-Threonine -> ADP + H+ + L-Threonine O-3-phosphate in the cytosol. L threonine kinase (EC 2.7.1.177), encoded by WP_079227115.1.
- H+ + L-Threonine O-3-phosphate -> D-1-Aminopropan-2-ol O-phosphate + CO2 in the cytosol. L threonine phosphate decarboxylase (EC 4.1.1.81), no gene assigned.
- 3-Methyl-2-oxobutanoate + H2O + 5,10-Methylenetetrahydrofolate -> 2-Dehydropantoate + 5,6,7,8-Tetrahydrofolate in the cytosol. 3-methyl-2-oxobutanoate hydroxymethyltransferase (EC 2.1.2.11), encoded by WP_079226485.1 or WP_079228642.1.
- 2-Dehydropantoate + H+ + NADPH -> NADP+ + (R)-Pantoate in the cytosol. 2-dehydropantoate 2-reductase (EC 1.1.1.169), encoded by WP_079226649.1 or WP_079227222.1 or WP_079228540.1.
- Beta-Alanine + ATP + (R)-Pantoate -> AMP + H+ + (R)-Pantothenate + Diphosphate in the cytosol. Pantothenate synthase (EC 6.3.2.1), encoded by WP_079226484.1.
- ATP + (R)-Pantothenate -> D-4'-Phosphopantothenate + ADP + H+ in the cytosol. Pantothenate kinase (EC 2.7.1.33), encoded by WP_079226342.1.
- D-4'-Phosphopantothenate + CTP + L-Cysteine -> N-((R)-4-Phosphopantothenoyl)-L-cysteine + CMP + H+ + Diphosphate in the cytosol. Phosphopantothenate-cysteine ligase (EC 6.3.2.5), encoded by WP_079230329.1.
- N-((R)-4-Phosphopantothenoyl)-L-cysteine + H+ -> CO2 + Pantetheine 4'-phosphate in the cytosol. Phosphopantothenoylcysteine decarboxylase (EC 4.1.1.36), encoded by WP_079230329.1.
- H2O + NAD+ -> AMP + 2 H+ + NMN in the cytosol. NAD diphosphatase (EC 3.6.1.22, 3.6.1.9), encoded by WP_027920116.1 or WP_079226921.1 or WP_079227284.1 or WP_079228718.1 or WP_079229062.1.
- ATP + H+ + NMN -> NAD+ + Diphosphate in the cytosol. Nicotinamide-nucleotide adenylyltransferase (EC 2.7.7.1, 2.7.7.18), encoded by WP_079226405.1.
- H2O + NMN -> Ammonium + Nicotinate D-ribonucleotide in the cytosol. Nicotinamide-nucleotide amidase (EC 3.5.1.42), encoded by WP_079229378.1.
- H2O + NMN -> H+ + Nicotinamide + Alpha-D-Ribose 5-phosphate in the cytosol. NMN nucleosidase (EC 3.2.2.14), encoded by WP_079228839.1.
- H2O + Nicotinamide -> Nicotinate + Ammonium in the cytosol. Nicotinamidase (EC 3.5.1.19), encoded by WP_010951959.1.
- ATP + H2O + Nicotinate + 5-Phospho-alpha-D-ribose 1-diphosphate -> ADP + Nicotinate D-ribonucleotide + Phosphate + Diphosphate in the cytosol. Nicotinic acid mononucleotide pyrophosphorylase (EC 6.3.4.21), encoded by WP_027920764.1.
- ATP + NAD+ -> ADP + H+ + NADP+ in the cytosol. NAD kinase (EC 2.7.1.23), encoded by WP_027919132.1.
- H2O + NAD+ -> ADPribose + H+ + Nicotinamide in the cytosol. NAD nucleosidase (EC 3.2.2.5, 3.2.2.6, 3.5.1.-), no gene assigned.
- ATP + Deamino-NAD+ + Ammonium -> AMP + H+ + NAD+ + Diphosphate in the cytosol. NAD synthase (nh3) (EC 6.3.1.5, 6.3.5.1), encoded by WP_079228264.1 or WP_079229902.1 or WP_079230483.1.
- ATP + Pyridoxamine -> ADP + H+ + Pyridoxamine 5'-phosphate in the cytosol. Pyridoxamine kinase (EC 2.7.1.35), encoded by WP_079230628.1.
- H2O + O2 + Pyridoxamine 5'-phosphate -> Hydrogen peroxide + Ammonium + Pyridoxal 5'-phosphate in the cytosol. Pyridoxamine 5'-phosphate oxidase (EC 1.4.3.5), encoded by WP_079226811.1 or WP_079228429.1.
- ATP + Pyridoxal -> ADP + H+ + Pyridoxal 5'-phosphate in the cytosol. Pyridoxal kinase (EC 2.7.1.35), encoded by WP_079230628.1.

Genes: WP_060485527.1, WP_027920098.1, WP_079226852.1, WP_079227054.1, WP_079227225.1, WP_079229797.1, WP_027920719.1, WP_079226371.1, WP_079226740.1, WP_079229753.1, WP_079230312.1, WP_079230240.1, WP_027917815.1, WP_079226379.1, WP_079227545.1, WP_079228481.1, WP_079230081.1, WP_079227082.1, WP_079226544.1, WP_027919954.1, WP_079226378.1, WP_027918186.1, WP_079229819.1, WP_003249017.1, WP_079229226.1, WP_079226647.1, WP_079226767.1, WP_079229806.1, WP_079226649.1, WP_079227222.1, WP_079228540.1, WP_079229459.1, WP_079226377.1, WP_079229966.1, WP_079229448.1, WP_079228215.1, WP_079229739.1, WP_079229821.1, WP_079226529.1, WP_079227651.1, WP_079228647.1, WP_027917754.1, WP_079228779.1, WP_079226867.1, WP_079228846.1, WP_079230320.1, WP_079229748.1, WP_079227067.1, WP_152031498.1, WP_079228855.1, WP_152031563.1, WP_079226519.1, WP_079227673.1, WP_079229985.1, WP_027919525.1, WP_079227391.1, WP_079226374.1, WP_079230153.1, WP_079230311.1, WP_079230377.1, WP_027917752.1, WP_079229702.1, WP_079228038.1, WP_079229855.1, WP_079227115.1, WP_079229450.1, WP_079226485.1, WP_079228642.1, WP_027920116.1, WP_079226921.1, WP_079227284.1, WP_079228718.1, WP_079229062.1, WP_027919132.1, WP_079228264.1, WP_079229902.1, WP_079230483.1, WP_027920764.1, WP_079226405.1, WP_079229378.1, WP_079228839.1, WP_010951959.1, WP_079229701.1, WP_027918268.1, WP_079230480.1, WP_027920866.1, WP_060509549.1, WP_079229998.1, WP_079226484.1, WP_079226811.1, WP_079228429.1, WP_079226319.1, WP_416171814.1, WP_079227134.1, WP_060486063.1, WP_079229274.1, WP_079230371.1, WP_079226342.1, WP_079227356.1, WP_079227786.1, WP_079230329.1, WP_079226338.1, WP_079229747.1, WP_079230380.1, WP_079230628.1, WP_016711984.1, WP_027594907.1, WP_079227791.1, WP_027917814.1, WP_079229447.1, WP_079227301.1, WP_027920977.1, WP_060512629.1, WP_027920282.1, WP_027920973.1, WP_033696634.1, WP_079230022.1, WP_079227536.1, WP_079226372.1, WP_027917753.1, WP_079227114.1, WP_079230379.1, WP_079230378.1, WP_079230041.1